Nostoc-punctiforme (paromita98/RECONSTRUCTION-OF-GENOME-SCALE-METABOLIC-MODEL): glucose and glucose-1-phosphate degradation
Organism: Nostoc punctiforme
13 reactions and 1 gene.

- D-Glucose + ATP → H+ + ADP + D-glucose-6-phosphate in the cytosol. ATP:D-glucose 6-phosphotransferase (EC 2.7.1.1, 2.7.1.2), no gene assigned.
- Glucose-1-phosphate ⇌ D-glucose-6-phosphate in the cytosol. alpha-D-Glucose 1-phosphate 1,6-phosphomutase (EC 5.4.2.2, 2.7.5.1), no gene assigned.
- Ribose 1-phosphate ⇌ ribose-5-phosphate in the cytosol. D-Ribose 1,5-phosphomutase (EC 5.4.2.2, 2.7.5.1), no gene assigned.
- H2O + Gluconolactone → H+ + GLCN in the cytosol. D-Glucono-1,5-lactone lactonohydrolase (EC 3.1.1.17, 3.1.1.18), encoded by NC_010628_1_7490903_7490055.
- ATP + beta-D-Glucose → H+ + ADP + beta-D-Glucose 6-phosphate in the cytosol. ATP:beta-D-glucose 6-phosphotransferase (EC 2.7.1.1, 2.7.1.2), no gene assigned.
- Glucose-1-phosphate ⇌ beta-D-Glucose 6-phosphate in the cytosol. alpha-D-glucose 1,6-phosphomutase (EC 5.4.2.2, 2.7.5.1), no gene assigned.
- H2O + L-Arabinono-1,5-lactone → H+ + L-Arabinonate in the cytosol. L-Arabinono-1,5-lactone lactonohydrolase (EC 3.1.1.17, 3.1.1.18), encoded by NC_010628_1_7490903_7490055.
- H2O + L-Gulonolactone ⇌ H+ + Gulonate in the cytosol. L-Gulono-1,4-lactone lactonohydrolase (EC 3.1.1.17, 3.1.1.18), encoded by NC_010628_1_7490903_7490055.
- alpha-D-Hexose 1-phosphate ⇌ alpha-D-Hexose 6-phosphate in the cytosol. alpha-D-Hexose 1-phosphate 1,6-phosphomutase (EC 5.4.2.2, 2.7.5.1), no gene assigned.
- H2O + 2-Oxepanone → H+ + 6-Hydroxyhexanoate in the cytosol. epsilon-Caprolactone lactonohydrolase (EC 3.1.1.17, 3.1.1.18), encoded by NC_010628_1_7490903_7490055.
- H2O + Dehydroascorbate → 2,3-Dioxo-L-gulonate in the cytosol. L-Dehydroascorbate lactonohydrolase (EC 3.1.1.17, 3.1.1.18), encoded by NC_010628_1_7490903_7490055.
- Ribose 1-phosphate ⇌ alpha-D-Ribose 5-phosphate in the cytosol. D-Ribose 1,5-phosphomutase (EC 5.4.2.2, 2.7.5.1), no gene assigned.
- ATP + ALPHA-D-GLUCOSE → H+ + ADP + 6-O-phosphonato-alpha-D-glucopyranose in the cytosol. ATP:alpha-D-glucose 6-phosphotransferase (EC 2.7.1.1, 2.7.1.2), no gene assigned.